One subsystem of Path2Models BMID000000140681, a genome-scale metabolic model of Bacillus cereus (strain 03BB102): 77 reactions and 98 genes.
The model assigns no subsystems; reactions are grouped by the KEGG pathway of their KEGG reaction, so a group may be only a fragment of its pathway. Arrows are two-way because the pipeline did not curate directions.

- UDP + ADP ⇌ ATP + UMP(2-) in the intracellular. ATP:UMP phosphotransferase (EC 2.7.4.14, 2.7.4.22, 2.7.4.25, 2.7.4.4), encoded by BCA_1805 or BCA_3924 or BCA_1556 or MetaCyc_GH22_1764_MONOMER or MetaCyc_GH22_3869_MONOMER or MetaCyc_GH22_1518_MONOMER. KEGG R00158.
- uracil + 5-phosphoribosyl diphosphate ⇌ diphosphate(3-) + UMP(2-) in the intracellular. UMP:diphosphate phospho-alpha-D-ribosyltransferase (EC 2.4.2.9), encoded by BCA_3994 or BCA_5460 or MetaCyc_GH22_3936_MONOMER or MetaCyc_GH22_5386_MONOMER. KEGG R00966.
- orotate + 5-phosphoribosyl diphosphate ⇌ diphosphate(3-) + orotidine 5'-phosphate(3-) in the intracellular. Orotidine-5'-phosphate:diphosphate phospho-alpha-D-ribosyl-transferase (EC 2.4.2.10), encoded by BCA_0656 or BCA_3983 or MetaCyc_GH22_631_MONOMER or MetaCyc_GH22_3927_MONOMER. KEGG R01870.
- H(+) + orotidine 5'-phosphate(3-) ⇌ CO(2) + UMP(2-) in the intracellular. orotidine-5'-phosphate carboxy-lyase (UMP-forming) (EC 4.1.1.23), encoded by BCA_3984 or MetaCyc_GH22_3928_MONOMER. KEGG R00965.
- H(+) + ADP + UMP(2-) ⇌ uridine + ATP in the intracellular. ATP:uridine 5'-phosphotransferase (EC 2.7.1.48), encoded by BCA_3079 or BCA_3134 or BCA_3232 or BCA_4492 or MetaCyc_GH22_2816_MONOMER or MetaCyc_GH22_3033_MONOMER or MetaCyc_GH22_3088_MONOMER or MetaCyc_GH22_3185_MONOMER or MetaCyc_GH22_4427_MONOMER. KEGG R00964.
- 2 H(+) + UDP + UMP(2-) ⇌ UTP (3-) + uridine in the intracellular. UTP:uridine 5'-phosphotransferase (EC 2.7.1.48), encoded by BCA_3079 or BCA_3134 or BCA_3232 or BCA_4492. KEGG R00967.
- H(+) + uridine + GTP ⇌ H(+) + GDP(2-) + UMP(2-) in the intracellular. GTP:uridine 5'-phosphotransferase (EC 2.7.1.48), encoded by BCA_3079 or BCA_3134 or BCA_3232 or BCA_4492 or MetaCyc_GH22_2816_MONOMER or MetaCyc_GH22_3033_MONOMER or MetaCyc_GH22_3088_MONOMER or MetaCyc_GH22_3185_MONOMER or MetaCyc_GH22_4427_MONOMER. KEGG R00968.
- H(+) + cytidine + GTP ⇌ H(+) + GDP(2-) + CMP in the intracellular. GTP:cytidine 5'-phosphotransferase (EC 2.7.1.-, 2.7.1.48), encoded by BCA_3079 or BCA_3134 or BCA_3232 or BCA_4492. KEGG R00517.
- 2 H(+) + UMP(2-) + IDP ⇌ uridine + ITP(3-) in the intracellular. ITP:uridine 5'-phosphotransferase (EC 2.7.1.48), encoded by BCA_3079 or BCA_3134 or BCA_3232 or BCA_4492. KEGG R00970.
- 2 H(+) + CMP + IDP ⇌ cytidine + ITP(3-) in the intracellular. ITP:cytidine 5'-phosphotransferase (EC 2.7.1.48), encoded by BCA_3079 or BCA_3134 or BCA_3232 or BCA_4492. KEGG R00962.
- H(+) + CMP + ADP ⇌ ATP + cytidine in the intracellular. ATP:cytidine 5'-phosphotransferase (EC 2.7.1.-, 2.7.1.48, 2.7.1.76), encoded by BCA_3079 or BCA_3134 or BCA_3232 or BCA_4492. KEGG R00513.
- 2 H(+) + UDP + CMP ⇌ UTP (3-) + cytidine in the intracellular. UTP:cytidine 5'-phosphotransferase (EC 2.7.1.48), encoded by BCA_3079 or BCA_3134 or BCA_3232 or BCA_4492. KEGG R00516.
- H(+) + CMP + dADP ⇌ dATP + cytidine in the intracellular. dATP:cytidine 5'-phosphotransferase (EC 2.7.1.48), encoded by BCA_3079 or BCA_3134 or BCA_3232 or BCA_4492. KEGG R01548.
- 2 H(+) + CMP + dGDP ⇌ cytidine + dGTP(3-) in the intracellular. dGTP:cytidine 5'-phosphotransferase (EC 2.7.1.48), encoded by BCA_3079 or BCA_3134 or BCA_3232 or BCA_4492. KEGG R02091.
- 2 H(+) + dTDP + CMP ⇌ cytidine + dTTP(3-) in the intracellular. dTTP:cytidine 5'-phosphotransferase (EC 2.7.1.48), encoded by BCA_3079 or BCA_3134 or BCA_3232 or BCA_4492. KEGG R02096.
- 2 H(+) + CMP + dCDP ⇌ cytidine + dCTP(3-) in the intracellular. dCTP:cytidine 5'-phosphotransferase (EC 2.7.1.48), encoded by BCA_3079 or BCA_3134 or BCA_3232 or BCA_4492. KEGG R02371.
- 2 H(+) + CMP + dUDP ⇌ cytidine + dUTP(3-) in the intracellular. dUTP:cytidine 5'-phosphotransferase (EC 2.7.1.48), encoded by BCA_3079 or BCA_3134 or BCA_3232 or BCA_4492. KEGG R02372.
- H2O + CMP ⇌ cytidine + phosphate in the intracellular. Cytidine-5'-monophosphate phosphohydrolase (EC 3.1.3.1, 3.1.3.2, 3.1.3.5), encoded by BCA_3195 or BCA_4212. KEGG R00511.
- H(+) + H2O + cytidine ⇌ NH4(+) + uridine in the intracellular. Cytidine aminohydrolase (EC 3.5.4.5), encoded by BCA_1963 or BCA_2935 or BCA_3730 or BCA_4412 or MetaCyc_GH22_3680_MONOMER or MetaCyc_GH22_1920_MONOMER or MetaCyc_GH22_4346_MONOMER. KEGG R01878.
- 2 H(+) + CTP(3-) + ADP + phosphate ⇌ UTP (3-) + NH4(+) + ATP in the intracellular. UTP:ammonia ligase (ADP-forming) (EC 6.3.4.2), encoded by BCA_5488. KEGG R00571.
- H(+) + H2O + dCMP(2-) ⇌ NH4(+) + dUMP in the intracellular. dCMP aminohydrolase (EC 3.5.4.12, 3.5.4.14), encoded by BCA_4437. KEGG R01663.
- dUDP + ADP ⇌ dUMP + ATP in the intracellular. ATP:dUMP phosphotransferase (EC 2.7.4.14, 2.7.4.22, 2.7.4.25, 2.7.4.4, 2.7.4.9, 2.7.4.-), encoded by BCA_0039. KEGG R02098.
- H(+) + dUMP + ADP ⇌ ATP + 2'-deoxyuridine in the intracellular. ATP:deoxyuridine 5'-phosphotransferase (EC 2.7.1.21, 2.7.1.76), encoded by BCA_5479 or MetaCyc_GH22_5405_MONOMER. KEGG R02099.
- H(+) + H2O + 2'-deoxycytidine ⇌ NH4(+) + 2'-deoxyuridine in the intracellular. Deoxycytidine aminohydrolase (EC 3.5.4.14, 3.5.4.5), encoded by BCA_1963 or BCA_2935 or BCA_3730 or BCA_4412. KEGG R02485.
- 2'-deoxyuridine + phosphate ⇌ uracil + 2-deoxy-alpha-D-ribose 1-phosphate(2-) in the intracellular. deoxyuridine:orthophosphate 2-deoxy-D-ribosyltransferase (EC 2.4.2.1, 2.4.2.2, 2.4.2.23, 2.4.2.4), encoded by BCA_1520 or BCA_4198 or MetaCyc_GH22_1919_MONOMER or MetaCyc_GH22_4134_MONOMER. KEGG R02484.
- thymidine + phosphate ⇌ thymine + 2-deoxy-alpha-D-ribose 1-phosphate(2-) in the intracellular. thymidine:phosphate deoxy-alpha-D-ribosyltransferase (EC 2.4.2.2, 2.4.2.4), encoded by MetaCyc_GH22_1919_MONOMER or MetaCyc_GH22_4134_MONOMER. KEGG R01570.
- uridine + phosphate ⇌ uracil + alpha-D-ribose 1-phosphate(2-) in the intracellular. Uridine:phosphate alpha-D-ribosyltransferase (EC 2.4.2.2, 2.4.2.3), encoded by MetaCyc_GH22_1919_MONOMER or MetaCyc_GH22_4134_MONOMER. KEGG R01876.
- cytidine + phosphate ⇌ alpha-D-ribose 1-phosphate(2-) + cytosine in the intracellular. Cytidine:orthophosphate alpha-D-ribosyltransferase (EC 2.4.2.2), encoded by BCA_1962 or BCA_4197. KEGG R02296.
- H2O + cytidine ⇌ beta-D-ribose + cytosine in the intracellular. Cytidine ribohydrolase (EC 3.2.2.1, 3.2.2.3, 3.2.2.8), encoded by BCA_1962 or BCA_4197. KEGG R02137.
- H(+) + H2O + cytosine ⇌ NH4(+) + uracil in the intracellular. Cytosine aminohydrolase (EC 3.5.4.1), no gene assigned. KEGG R00974.
- H(+) + H2O + dCTP(3-) ⇌ NH4(+) + dUTP(3-) in the intracellular. dCTP aminohydrolase (EC 3.5.4.13, 3.5.4.14), no gene assigned. KEGG R02325.
- 2 H(+) + dUDP + UMP(2-) ⇌ uridine + dUTP(3-) in the intracellular. dUTP:uridine 5'-phosphotransferase (EC 2.7.1.48), encoded by BCA_3079 or BCA_3134 or BCA_3232 or BCA_4492. KEGG R02332.
- thioredoxin disulfide + H2O + dUTP(3-) ⇌ UTP (3-) + thioredoxin in the intracellular. 2'-Deoxyuridine 5'-triphosphate:oxydized-thioredoxin 2'-oxidoreductase (EC 1.17.4.2), encoded by BCA_3696. KEGG R02023.
- thioredoxin + UDP ⇌ thioredoxin disulfide + H2O + dUDP in the intracellular. 2'-Deoxyuridine 5'-diphosphate:oxidized-thioredoxin 2'-oxidoreductase (EC 1.17.4.1), encoded by BCA_1406 or BCA_1409 or MetaCyc_GH22_1372_MONOMER or MetaCyc_GH22_1374_MONOMER or MetaCyc_GH22_1375_MONOMER. KEGG R02018.
- H(+) + ATP + dUDP ⇌ dUTP(3-) + ADP in the intracellular. ATP:dUDP phosphotransferase (EC 2.7.4.6), encoded by BCA_1574 or MetaCyc_GH22_1536_MONOMER. KEGG R02331.
- H2O + dUTP(3-) ⇌ H(+) + diphosphate(3-) + dUMP in the intracellular. dUTP nucleotidohydrolase (EC 3.6.1.19, 3.6.1.23), encoded by BCA_4595. KEGG R02100.
- (6R)-5,10-methylenetetrahydrofolate + dUMP ⇌ dTMP + dihydrofolate(2-) in the intracellular. 5,10-Methylenetetrahydrofolate:dUMP C-methyltransferase (EC 2.1.1.45), encoded by BCA_2321 or MetaCyc_GH22_2278_MONOMER. KEGG R02101.
- dTDP + ADP ⇌ dTMP + ATP in the intracellular. ATP:dTMP phosphotransferase (EC 2.7.4.12, 2.7.4.9), encoded by BCA_0039 or MetaCyc_GH22_37_MONOMER. KEGG R02094.
- H2O + dTMP ⇌ thymidine + phosphate in the intracellular. Thymidylate 5'-phosphohydrolase (EC 3.1.3.35, 3.1.3.5), encoded by BCA_3195 or BCA_4212. KEGG R01569.
- H(+) + dTMP + ADP ⇌ ATP + thymidine in the intracellular. ATP:thymidine 5'-phosphotransferase (EC 2.7.1.21), encoded by BCA_5479 or MetaCyc_GH22_5405_MONOMER. KEGG R01567.
- diphosphate(3-) + A 3'-phosphopolynucleotide ⇌ UTP (3-) + A 3'-phosphopolynucleotide in the intracellular. UTP:RNA uridylyltransferase (EC 2.7.7.48, 2.7.7.52, 2.7.7.6), encoded by BCA_0131 or BCA_0132 or BCA_0166 or BCA_3970 or BCA_5489. KEGG R00443.
- UDP + A 3'-phosphopolynucleotide ⇌ A 3'-phosphopolynucleotide + phosphate in the intracellular. polyribonucleotide:phosphate uridylyltransferase (EC 2.7.7.8), encoded by BCA_3903. KEGG R00438.
- A 3'-phosphopolynucleotide + CTP(3-) ⇌ diphosphate(3-) + A 3'-phosphopolynucleotide in the intracellular. CTP:RNA cytidylyltransferase (DNA-directed) (EC 2.7.7.48, 2.7.7.6), encoded by BCA_0131 or BCA_0132 or BCA_0166 or BCA_3970 or BCA_5489. KEGG R00442.
- CDP + A 3'-phosphopolynucleotide ⇌ A 3'-phosphopolynucleotide + phosphate in the intracellular. polyribonucleotide:phosphate cytidylyltransferase (EC 2.7.7.8), encoded by BCA_3903. KEGG R00440.
- diphosphate(3-) + DNA ⇌ dCTP(3-) + DNA in the intracellular. Deoxycytidine triphosphate:DNA deoxynucleotidyltransferase (DNA-directed) (EC 2.7.7.7), encoded by BCA_0002 or BCA_0026 or BCA_0040 or BCA_2773 or BCA_3704 or BCA_3914 or BCA_3917 or BCA_4434 or BCA_4697 or BCA_4714. KEGG R00377.
- 2 H(+) + dCDP + UMP(2-) ⇌ uridine + dCTP(3-) in the intracellular. dCTP:uridine 5'-phosphotransferase (EC 2.7.1.48), encoded by BCA_3079 or BCA_3134 or BCA_3232 or BCA_4492. KEGG R02327.
- thioredoxin + CTP(3-) ⇌ thioredoxin disulfide + H2O + dCTP(3-) in the intracellular. 2'-Deoxyuridine 5'-triphosphate:oxydized-thioredoxin 2'-oxidoreductase (EC 1.17.4.2), encoded by BCA_3696. KEGG R02022.
- H(+) + ATP + dCDP ⇌ dCTP(3-) + ADP in the intracellular. ATP:dCDP phosphotransferase (EC 2.7.4.6), encoded by BCA_1574 or MetaCyc_GH22_1536_MONOMER. KEGG R02326.
- H(+) + thioredoxin disulfide + NADPH ⇌ thioredoxin + NADP(+) in the intracellular. NADPH:oxidized-thioredoxin oxidoreductase (EC 1.6.4.5, 1.8.1.9), encoded by BCA_0426 or BCA_1554 or BCA_5064 or BCA_5286 or MetaCyc_GH22_2805_MONOMER or MetaCyc_GH22_5213_MONOMER. KEGG R02016.
- thioredoxin + CDP ⇌ thioredoxin disulfide + H2O + dCDP in the intracellular. 2'-Deoxycytidine diphosphate:oxidized-thioredoxin 2'-oxidoreductase (EC 1.17.4.1), encoded by BCA_1406 or BCA_1409. KEGG R02024.
- dCDP + ADP ⇌ dCMP(2-) + ATP in the intracellular. ATP:dCMP phosphotransferase (EC 2.7.4.14, 2.7.4.25, 2.7.4.-), encoded by BCA_1556 or MetaCyc_GH22_1518_MONOMER. KEGG R01665.
- H(+) + dCMP(2-) + ADP ⇌ ATP + 2'-deoxycytidine in the intracellular. ATP:deoxycitidine 5'-phosphotransferase (EC 2.7.1.145, 2.7.1.21, 2.7.1.74, 2.7.1.76), encoded by BCA_0021. KEGG R01666.
- H2O + dCMP(2-) ⇌ 2'-deoxycytidine + phosphate in the intracellular. 2'-Deoxycytidine 5'-monophosphate phosphohydrolase (EC 3.1.3.-, 3.1.3.5), encoded by BCA_3195 or BCA_4212. KEGG R01664.
- H2O + dCDP ⇌ H(+) + dCMP(2-) + phosphate in the intracellular. dCDP nucleotidohydrolase (EC 3.6.1.12, 3.6.1.15, 3.6.1.19, 3.6.1.6, 3.6.1.9), encoded by BCA_1556. KEGG R01667.
- H(+) + dADP + UMP(2-) ⇌ dATP + uridine in the intracellular. dATP:uridine 5'-phosphotransferase (EC 2.7.1.48), encoded by BCA_3079 or BCA_3134 or BCA_3232 or BCA_4492. KEGG R01549.
- 2 H(+) + dGDP + UMP(2-) ⇌ uridine + dGTP(3-) in the intracellular. dGTP:uridine 5'-phosphotransferase (EC 2.7.1.48), encoded by BCA_3079 or BCA_3134 or BCA_3232 or BCA_4492. KEGG R01880.
- 2 H(+) + dTDP + UMP(2-) ⇌ uridine + dTTP(3-) in the intracellular. dTTP:uridine 5'-phosphotransferase (EC 2.7.1.48), encoded by BCA_3079 or BCA_3134 or BCA_3232 or BCA_4492. KEGG R02097.
- diphosphate(3-) + DNA ⇌ dTTP(3-) + DNA in the intracellular. deoxythymidine triphosphate:DNA deoxynucleotidyltransferase (DNA-directed) (EC 2.7.7.7), encoded by BCA_0002 or BCA_0026 or BCA_0040 or BCA_2773 or BCA_3704 or BCA_3914 or BCA_3917 or BCA_4434 or BCA_4697 or BCA_4714. KEGG R00378.
- H(+) + dTDP + ATP ⇌ dTTP(3-) + ADP in the intracellular. ATP:dTDP phosphotransferase (EC 2.7.4.6), encoded by BCA_1574 or MetaCyc_GH22_1536_MONOMER. KEGG R02093.
- H2O + UMP(2-) ⇌ uridine + phosphate in the intracellular. Uridine 5'-monophosphate phosphohydrolase (EC 3.1.3.1, 3.1.3.2, 3.1.3.25, 3.1.3.31, 3.1.3.5, 3.1.4.16), encoded by BCA_3195 or BCA_4212. KEGG R00963.
- H(+) + diphosphate(3-) + UMP(2-) ⇌ UTP (3-) + H2O in the intracellular. Uridine triphosphate pyrophosphohydrolase (EC 3.1.3.31, 3.1.4.1, 3.6.1.19, 3.6.1.23, 3.6.1.8, 3.6.1.9), encoded by BCA_4595. KEGG R00662.
- H(+) + UDP + ATP ⇌ UTP (3-) + ADP in the intracellular. ATP:UDP phosphotransferase (EC 2.7.4.6), encoded by BCA_1574 or MetaCyc_GH22_1536_MONOMER. KEGG R00156.
- 2 H(+) + CTP(3-) + ADP + L-glutamate + phosphate ⇌ UTP (3-) + H2O + ATP + L-glutamine zwitterion in the intracellular. UTP:L-glutamine amido-ligase (ADP-forming) (EC 6.3.4.2), encoded by BCA_5488 or MetaCyc_GH22_5414_MONOMER. KEGG R00573.
- H2O + 2 ATP + L-glutamine zwitterion + bicarbonate ⇌ 2 H(+) + carbamoyl phosphate(2-) + 2 ADP + L-glutamate + phosphate in the intracellular. hydrogen-carbonate:L-glutamine amido-ligase (ADP-forming, carbamate-phosphorylating) (EC 6.3.5.5), encoded by BCA_3987 or BCA_3988 or MetaCyc_GH22_3932_MONOMER or MetaCyc_GH22_3931_MONOMER. KEGG R00575.
- H(+) + N-carbamoyl-L-aspartate(2-) + phosphate ⇌ carbamoyl phosphate(2-) + L-aspartate(1-) in the intracellular. carbamoyl-phosphate:L-aspartate carbamoyltransferase (EC 2.1.3.2), encoded by BCA_3990 or MetaCyc_GH22_3934_MONOMER. KEGG R01397.
- H(+) + H(+) + UDP + phosphate ⇌ UTP (3-) + H2O in the intracellular. UTP phosphohydrolase (EC 3.1.3.31, 3.1.3.8, 3.6.1.15, 3.6.1.28, 3.6.1.3, 3.6.1.39, 3.6.1.5, 3.6.1.6, 3.6.1.9, 3.6.3.44, 3.6.4.1, 3.6.4.12, 3.6.4.13, 3.6.4.2, 3.6.4.8, 3.6.4.9), encoded by MetaCyc_GH22_4529_MONOMER. KEGG R00159.
- UDP + H2O ⇌ H(+) + UMP(2-) + phosphate in the intracellular. UDP phosphohydrolase (EC 3.1.3.31, 3.6.1.15, 3.6.1.22, 3.6.1.42, 3.6.1.5, 3.6.1.6, 3.6.1.9, 3.6.4.9), no gene assigned. KEGG R00155.
- orotate + succinate(2-) ⇌ (S)-dihydroorotate + fumarate(2-) in the intracellular. (S)-dihydroorotate:fumarate oxidoreductase (EC 1.3.98.1), encoded by BCA_3985 or MetaCyc_GH22_3929_MONOMER. KEGG R01867.
- H2O + (S)-dihydroorotate ⇌ H(+) + N-carbamoyl-L-aspartate(2-) in the intracellular. (S)-dihydroorotate amidohydrolase (EC 3.5.2.3), encoded by BCA_3989 or BCA_4983 or MetaCyc_GH22_4913_MONOMER or MetaCyc_GH22_3933_MONOMER. KEGG R01993.
- orotate + a quinol ⇌ a quinone + (S)-dihydroorotate in the intracellular. (S)-dihydroorotate:quinone oxidoreductase (EC 1.3.5.2), encoded by BCA_3985. KEGG R01868.
- H(+) + NADH(2-) + orotate ⇌ (S)-dihydroorotate + NAD(+) in the intracellular. (S)-dihydroorotate:NAD+ oxidoreductase (EC 1.3.1.14, 1.3.3.2, 1.3.99.11), encoded by BCA_3985 or MetaCyc_GH22_3930_MONOMER. KEGG R01869.
- H2O + 2',3'-cyclic UMP ⇌ H(+) + 3'-UMP in the intracellular. 2',3'-Cyclic UMP 3'-nucleotidohydrolase (EC 3.1.4.16), encoded by BCA_2607 or BCA_3786 or BCA_4236. KEGG R03538.
- H2O + 2',3'-cyclic CMP ⇌ H(+) + 3'-CMP in the intracellular. 2',3'-Cyclic CMP 3'-nucleotidohydrolase (EC 3.1.4.16), encoded by BCA_2607 or BCA_3786 or BCA_4236. KEGG R03929.
- H(+) + CDP + ATP ⇌ CTP(3-) + ADP in the intracellular. ATP:CDP phosphotransferase (EC 2.7.4.3, 2.7.4.6), encoded by BCA_1574 or MetaCyc_GH22_1536_MONOMER. KEGG R00570.
- H2O + CTP(3-) ⇌ H(+) + CDP + phosphate in the intracellular. CTP phosphohydrolase (EC 3.1.3.2, 3.1.3.8, 3.1.4.16, 3.1.4.37, 3.6.1.15, 3.6.1.28, 3.6.1.3, 3.6.1.5, 3.6.1.6, 3.6.1.9, 3.6.3.44, 3.6.4.1, 3.6.4.12, 3.6.4.13, 3.6.4.2, 3.6.4.8, 3.6.4.9), no gene assigned. KEGG R00569.
- CDP + ADP ⇌ ATP + CMP in the intracellular. ATP:CMP phosphotransferase (EC 2.7.4.14, 2.7.4.25, 2.7.4.3), encoded by BCA_1556 or MetaCyc_GH22_1518_MONOMER. KEGG R00512.
- H2O + CDP ⇌ H(+) + CMP + phosphate in the intracellular. CDP phosphohydrolase (EC 3.1.3.2, 3.1.3.31, 3.1.4.16, 3.1.4.37, 3.6.1.15, 3.6.1.5, 3.6.1.6, 3.6.1.9, 3.6.4.9), no gene assigned. KEGG R00514.

Genes: BCA_1406, BCA_1409, MetaCyc_GH22_1372_MONOMER, MetaCyc_GH22_1374_MONOMER, MetaCyc_GH22_1375_MONOMER, BCA_1805, BCA_3924, BCA_1556, MetaCyc_GH22_1764_MONOMER, MetaCyc_GH22_3869_MONOMER, MetaCyc_GH22_1518_MONOMER, BCA_3987, BCA_3988, MetaCyc_GH22_3932_MONOMER, MetaCyc_GH22_3931_MONOMER, BCA_3990, MetaCyc_GH22_3934_MONOMER, BCA_3989, BCA_4983, MetaCyc_GH22_4913_MONOMER, MetaCyc_GH22_3933_MONOMER, BCA_3985, MetaCyc_GH22_3929_MONOMER, BCA_0656, BCA_3983, MetaCyc_GH22_631_MONOMER, MetaCyc_GH22_3927_MONOMER, BCA_3903, BCA_0131, BCA_0132, BCA_0166, BCA_3970, BCA_5489, BCA_1574, MetaCyc_GH22_1536_MONOMER, BCA_5488, MetaCyc_GH22_5414_MONOMER, BCA_3994, BCA_5460, MetaCyc_GH22_3936_MONOMER, MetaCyc_GH22_5386_MONOMER, BCA_3079, BCA_3134, BCA_3232, BCA_4492, MetaCyc_GH22_2816_MONOMER, MetaCyc_GH22_3033_MONOMER, MetaCyc_GH22_3088_MONOMER, MetaCyc_GH22_3185_MONOMER, MetaCyc_GH22_4427_MONOMER, BCA_3195, BCA_4212, BCA_1963, BCA_2935, BCA_3730, BCA_4412, MetaCyc_GH22_3680_MONOMER, MetaCyc_GH22_1920_MONOMER, MetaCyc_GH22_4346_MONOMER, BCA_1962, BCA_4197, BCA_0426, BCA_1554, BCA_5064, BCA_5286, MetaCyc_GH22_2805_MONOMER, MetaCyc_GH22_5213_MONOMER, BCA_3696, BCA_0002, BCA_0026, BCA_0040, BCA_2773, BCA_3704, BCA_3914, BCA_3917, BCA_4434, BCA_4697, BCA_4714, BCA_0021, BCA_4437, BCA_0039, BCA_5479, MetaCyc_GH22_5405_MONOMER, BCA_1520, BCA_4198, MetaCyc_GH22_1919_MONOMER, MetaCyc_GH22_4134_MONOMER, BCA_2321, MetaCyc_GH22_2278_MONOMER, MetaCyc_GH22_37_MONOMER, BCA_3984, MetaCyc_GH22_3928_MONOMER, BCA_2607, BCA_3786, BCA_4236, BCA_4595, MetaCyc_GH22_3930_MONOMER, MetaCyc_GH22_4529_MONOMER

Subsystem: Pyrimidine metabolism